# Cardiolipin Biosynthesis CL(a-13:0/a-13:0/i-17:0/i-15:0) (SMP0043850, PW044754)

Organism: Homo sapiens
Category: Disease

## Description
Cardiolipin (CL) is an important component of the inner mitochondrial membrane where it constitutes about 20% of the total lipid composition. It is essential for the optimal function of numerous enzymes that are involved in mitochondrial energy metabolism. (Wikipedia) Cardiolipin biosynthesis occurs mainly in the mitochondria, but there also exists an alternative synthesis route for CDP-diacylglycerol that takes place in the endoplasmic reticulum. This second route may supplement this pathway. All membrane-localized enzymes are coloured dark green in the image. First, dihydroxyacetone phosphate (or glycerone phosphate) from glycolysis is used by the cytosolic enzyme glycerol-3-phosphate dehydrogenase [NAD(+)] to synthesize sn-glycerol 3-phosphate. Second, the mitochondrial outer membrane enzyme glycerol-3-phosphate acyltransferase esterifies an acyl-group to the sn-1 position of sn-glycerol 3-phosphate to form 1-acyl-sn-glycerol 3-phosphate (lysophosphatidic acid or LPA). Third, the enzyme 1-acyl-sn-glycerol-3-phosphate acyltransferase converts LPA into phosphatidic acid (PA or 1,2-diacyl-sn-glycerol 3-phosphate) by esterifying an acyl-group to the sn-2 position of the glycerol backbone. PA is then transferred to the inner mitochondrial membrane to continue cardiolipin synthesis. Fourth, magnesium-dependent phosphatidate cytidylyltransferase catalyzes the conversion of PA into CDP-diacylglycerol. Fifth, CDP-diacylglycerol--glycerol-3-phosphate 3-phosphatidyltransferase synthesizes phosphatidylglycerophosphate (PGP). Sixth, phosphatidylglycerophosphatase and protein-tyrosine phosphatase dephosphorylates PGP to form phosphatidylglycerol (PG). Last, cardiolipin synthase catalyzes the synthesis of cardiolipin by transferring a phosphatidyl group from a second CDP-diacylglycerol to PG. It requires a divalent metal cation cofactor. Newly synthesized cardiolipins undergo remodeling, a process carried out by the enzyme tafazzin. A mutated tafazzin gene disrupts this post-synthetic remodeling and causes Barth syndrome (BTHS), an X-linked human disease (PMID: 16973164). BTHS patients seem to lack acyl specificity and consequently, many potential cardiolipin species can exist (PMID: 16226238).

## Reactions and transport
1. NADH + Dihydroxyacetone phosphate + Hydrogen Ion => NAD + Glycerol 3-phosphate; enzyme: Glycerol-3-phosphate dehydrogenase [NAD(+)], cytoplasmic (GPD1)
2. Anteisotridecanoyl-CoA + Glycerol 3-phosphate => Coenzyme A + LPA(a-13:0/0:0); enzyme: Glycerol-3-phosphate acyltransferase 1, mitochondrial (GPAM)
3. Anteisotridecanoyl-CoA + LPA(a-13:0/0:0) => Coenzyme A + PA(a-13:0/a-13:0); enzyme: 1-acyl-sn-glycerol-3-phosphate acyltransferase epsilon (AGPAT5)
4. Cytidine triphosphate + PA(a-13:0/a-13:0) => CDP-DG(a-13:0/a-13:0) + Pyrophosphate; enzyme: Phosphatidate cytidylyltransferase 2 (CDS2); EC 2.7.7.41
5. CDP-DG(a-13:0/a-13:0) + Glycerol 3-phosphate => Cytidine monophosphate + PGP(a-13:0/a-13:0); enzyme: CDP-diacylglycerol--glycerol-3-phosphate 3-phosphatidyltransferase, mitochondrial (PGS1); EC 2.7.8.5
6. Water + PGP(a-13:0/a-13:0) => Phosphate + PG(a-13:0/a-13:0); enzyme: Phosphatidylglycerophosphatase and protein-tyrosine phosphatase 1 (PTPMT1)
7. CDP-DG(i-17:0/i-15:0) + PG(a-13:0/a-13:0) => Cytidine monophosphate + CL(a-13:0/a-13:0/i-17:0/i-15:0); enzyme: Cardiolipin synthase (CRLS1)

## Linked pathways
Glycolysis via Dihydroxyacetone phosphate

## Proteins
Phosphatidate cytidylyltransferase 2 (CDS2, O95674); Cardiolipin synthase (CRLS1, Q9UJA2); CDP-diacylglycerol--glycerol-3-phosphate 3-phosphatidyltransferase, mitochondrial (PGS1, Q32NB8); Glycerol-3-phosphate acyltransferase 1, mitochondrial (GPAM, Q9HCL2); Glycerol-3-phosphate dehydrogenase [NAD(+)], cytoplasmic (GPD1, P21695); Phosphatidylglycerophosphatase and protein-tyrosine phosphatase 1 (PTPMT1, Q8WUK0); 1-acyl-sn-glycerol-3-phosphate acyltransferase epsilon (AGPAT5, Q9NUQ2)

## Metabolites
Anteisotridecanoyl-CoA; CDP-DG(a-13:0/a-13:0); CDP-DG(i-17:0/i-15:0); CL(a-13:0/a-13:0/i-17:0/i-15:0); Coenzyme A; Cytidine monophosphate; Cytidine triphosphate; Dihydroxyacetone phosphate; Glycerol 3-phosphate; Hydrogen Ion; LPA(a-13:0/0:0); NAD; NADH; PA(a-13:0/a-13:0); PG(a-13:0/a-13:0); PGP(a-13:0/a-13:0); Phosphate; Pyrophosphate; Water

## References
PMID 16678169, PMID 21173190, PMID 22409430, PMID 18238778, PMID 16460752, PMID 24549054, PMID 7772607, PMID 14702039, PMID 17974005